Transport [m, mm] in Saccharomyces cerevisiae S288C
Subsystem of Model Exported from COBRA Toolbox (hongzhonglu/yeast_GEM_multi_omics_analysis), a genome-scale metabolic model of Saccharomyces cerevisiae S288C. It holds 5 reactions and 3 genes.

reaction | equation | compartment | EC | gene rule | PMID
r_3957: H+ transport, mitochondrion-mitochondrial membrane | H+ (s_0799) ⇌ H+ (s_3094) | cytoplasm | - | - | -
r_3958: glycerol 3-phosphate transport, mitochondrion-mitochondrial membrane | glycerol 3-phosphate (s_0770) ⇌ glycerol 3-phosphate (s_3218) | cytoplasm | - | - | -
r_3960: CTP transport, mitochondrion-mitochondrial membrane | CTP (s_0541) ⇌ CTP (s_3093) | cytoplasm | - | RIM2 [YBR192W] | -
r_3961: phosphate transport, mitochondrion-mitochondrial membrane | phosphate (s_1326) ⇌ phosphate (s_3228) | cytoplasm | - | PIC2 [YER053C] or MIR1 [YJR077C] | -
r_3962: diphosphate transport, mitochondrion-mitochondrial membrane | diphosphate (s_0636) ⇌ diphosphate (s_3095) | cytoplasm | - | - | -